One subsystem of 699034.5.definedminimal (emmamglass/reconstructor), a genome-scale metabolic model of an organism or community that the file does not name: 40 reactions and 47 genes.
The model file names no subsystems; reactions are grouped by the subsystem or pathway that their identifiers have in BiGG, VMH, KEGG or MetaCyc, so a group may be only a fragment of its pathway.
Gene identifiers with a prefix, such as ncn:BZZ01_15460, appear to be sequence matches in KEGG and can belong to other species.

1. (S)-4-Amino-5-oxopentanoate 4,5-aminomutase, EC 5.4.3.8
   L-Glutamate1-semialdehyde <=> 5-Aminolevulinate  (cytosol)
   Genes: ncn:BZZ01_15460

2. 5-Aminolevulinate hydro-lyase(adding 5-aminolevulinate and, EC 4.2.1.24
   2 5-Aminolevulinate => Porphobilinogen + 2 H2O + H+  (cytosol)
   Genes: cdc:CD196_3195

3. (4-[2-carboxyethyl]-3-[carboxymethyl]pyrrol-2-yl)methyltransferase (hydrolysing), EC 2.5.1.61, 4.3.1.8
   H2O + 4 Porphobilinogen => 4 NH3 + Hydroxymethylbilane  (cytosol)
   Genes: cdc:CD196_3197

4. Hydroxymethylbilane hydro-lyase(cyclizing), EC 4.2.1.75
   Hydroxymethylbilane <=> UroporphyrinogenIII + H2O  (cytosol)
   Genes: cdc:CD196_3196 or ial:IALB_0540

5. Uroporphyrinogen Methyltransferase, EC 2.1.1.107
   2 S-Adenosyl-L-methionine + UroporphyrinogenIII <=> 2 S-Adenosyl-homocysteine + H+ + Precorrin 2  (cytosol)
   Genes: cdc:CD196_3196

6. S-Adenosyl-L-Methionine:Cobalt-Precorrin-5B (C1)-Methyltransferase, EC 2.1.1.195
   Cobalt-precorrin 5B + S-Adenosyl-L-methionine <=> Cobalt-precorrin 6 + S-Adenosyl-homocysteine + H+  (cytosol)
   Genes: pth:PTH_0951 or fpr:FP2_02770 or fpa:FPR_29210 or cdc:CD196_3205 or shi:Shel_21220

7. S-adenosyl-L-methionine:precorrin-4 C11 methyltransferase, EC 2.1.1.133
   Precorrin 4 + S-Adenosyl-L-methionine <=> Precorrin 5 + S-Adenosyl-homocysteine + H+  (cytosol)
   Genes: cdf:CD630_34260

8. Precorrin-4 C11-Methyltransferase, EC 2.1.1.133
   Cobalt-precorrin 4 + S-Adenosyl-L-methionine <=> Cobalt-precorrin 5 + S-Adenosyl-homocysteine  (cytosol)
   Genes: cdf:CD630_34260

9. S-Adenosyl-L-methionine:precorrin-3B C17-methyltransferase, EC 2.1.1.131
   Precorrin 3B + S-Adenosyl-L-methionine <=> Precorrin 4 + S-Adenosyl-homocysteine + 2 H+  (cytosol)
   Genes: cdc:CD196_3200 or fgo:C4N16_00305

10. precorrin-3B C17-methyltransferase, EC 2.1.1.131
   Cobalt-precorrin 3 + S-Adenosyl-L-methionine <=> Cobalt-precorrin 4 + S-Adenosyl-homocysteine + H+  (cytosol)
   Genes: cdc:CD196_3200 or fgo:C4N16_00305

11. Cobalt-Precorrin5A Hydrolase, EC 3.7.1.12
   H2O + Cobalt-precorrin 5 <=> H+ + Acetaldehyde + Cobalt-precorrin 5B  (cytosol)
   Genes: cdc:CD196_3201

12. precorrin-6A reductase, EC 1.3.1.54
   NADPH + 2 H+ + Cobalt-precorrin 6 <=> Cobalt-precorrin 6B + NADP  (cytosol)
   Genes: cdf:CD630_34230

13. S-Adenosyl-L-methionine:uroporphyrin-III C-methyltransferase, EC 1.3.1.76
   Precorrin 2 + NAD <=> NADH + 2 H+ + Sirohydrochlorin  (cytosol)
   Genes: cdc:CD196_3194

14. Sirohydrochlorin Ferrochelatase, EC 4.99.1.4
   Sirohydrochlorin + Fe2+ <=> Siroheme + 2 H+  (cytosol)
   Genes: cdc:CD196_3194

15. Anaerobic Cobalt Chelatase, EC 4.99.1.3
   Co2+ + Sirohydrochlorin <=> Cobalt-precorrin 2 + 2 H+  (cytosol)
   Genes: cdc:CD196_3198 or kal:KALB_1452

16. Uroporphyrinogen Iii Decarboxylase, EC 4.1.1.37
   4 H+ + UroporphyrinogenIII => 4 CO2 + CoproporphyrinogenIII  (cytosol)
   Genes: cdc:CD196_1655

17. Coproporphyrinogen-Iii:S-Adenosyl-L-Methionine Oxidoreductase(Decarboxylating), EC 1.3.98.3, 1.3.99.22
   2 S-Adenosyl-L-methionine + CoproporphyrinogenIII <=> 2 L-Methionine + ProtoporphyrinogenIX + 2 5'-Deoxyadenosine + 2 CO2  (cytosol)
   Genes: grl:LPB144_08830 or hhl:Halha_1844 or spoa:EQM13_11470 or roc:HF520_03170

18. protoporphyrinogen IX:menaquinone oxidoreductase, EC 1.3.5.3
   ProtoporphyrinogenIX + 3 mql7 <=> Protoporphyrin + 3 Menaquinol  (cytosol)
   Genes: cdc:CD196_1602 or mhaz:BHR79_08075

19. Magnesium-protoporphyrin IX chelatase, EC 6.6.1.1
   Mg + H2O + ATP + Protoporphyrin <=> Mg-protoporphyrin IX + ADP + Phosphate + 3 H+  (cytosol)
   Genes: cyb:CYB_0714

20. Atp-Dependent Ferredoxin:Protochlorophyllide-A 7,8-Oxidoreductase, EC 1.18.-.-, 1.3.7.7
   Protochlorophyllide + H2O + ATP + H+ <=> Chlorophyllide + ADP + Phosphate  (cytosol)
   Genes: mdi:METDI5870

21. precorrin-6Y:NADP+ oxidoreductase, EC 1.3.1.54
   Precorrin 6B + NADP <=> Precorrin 6A + NADPH + H+  (cytosol)
   Genes: cdf:CD630_34230

22. Ferroxidase, Iron Ii:Oxygen Oxidoreductase, EC 1.16.3.1
   O2 + 4 H+ + 4 Fe2+ <=> 4 fe3 + 2 H2O  (cytosol)
   Genes: saci:Sinac_7157 or tep:TepRe1_0133 or cdc:CD196_2709 or hcv:FTV88_2344

23. Atp:Cob(I)Alamin Co-Beta-Adenosyltransferase, EC 2.5.1.17
   Cbl + ATP <=> Triphosphate + Calomide  (cytosol)
   Genes: cdc:CD196_1794

24. Cobs, EC 2.7.8.26
   alpha-Ribazole + Adenosylcobinamide-GDP <=> Calomide + H+ + GMP  (cytosol)
   Genes: cdc:CD196_3213

25. CobT, EC 2.4.2.21
   Dimethylbenzimidazole + Nicotinate ribonucleotide <=> H+ + Niacin + alpha-Ribazole 5'-phosphate  (cytosol)
   Genes: cdf:CD630_34390

26. alpha-ribazole 5-phosphate phosphatase, EC 3.1.3.73
   alpha-Ribazole 5'-phosphate + H2O => alpha-Ribazole + Phosphate  (cytosol)
   Genes: cdc:CD196_3212 or thep:DYI95_010310

27. precorrin-8X methylmutase, EC 5.4.1.2, 5.4.99.60
   Cobalt-precorrin 8 <=> H+ + Cobyrinate  (cytosol)
   Genes: cdf:CD630_34300

28. Cobyrinate:L-Glutamine Amido-Ligase (Adp-Forming), EC 6.3.5.11
   Cobyrinate + 2 H2O + 2 ATP + 2 L-Glutamine <=> Cob(II)yrinate diamide + 2 ADP + 2 Phosphate + 2 L-Glutamate + 2 H+  (cytosol)
   Genes: cdc:CD196_3210

29. rxn06887, EC 6.3.5.9
   Hydrogenobyrinate + 2 H2O + 2 ATP + 2 L-Glutamine <=> Hydrogenobyrinate diamide + 2 ADP + 2 Phosphate + 2 L-Glutamate + 2 H+  (cytosol)
   Genes: cdc:CD196_3210

30. adenosylcobyric acid synthase (glutamine-hydrolysing), EC 6.3.5.10
   Adenosyl cobyrinate diamide + 4 H2O + 4 ATP + 4 L-Glutamine <=> Adenosylcobyric acid + 4 ADP + 4 Phosphate + 4 L-Glutamate + 4 H+  (cytosol)
   Genes: cdf:CD630_34350

31. Adenosylcobinamide-Phosphate Synthase, EC 6.3.1.10
   Adenosylcobyric acid + ATP + (R)-1-Aminopropan-2-yl phosphate <=> Adenosyl cobinamide phosphate + ADP + Phosphate + H+  (cytosol)
   Genes: cdc:CD196_3209 or thv:ADU37_CDS17790

32. rxn04413, EC 2.7.1.156
   GTP + Adenosyl cobinamide <=> GDP + H+ + Adenosyl cobinamide phosphate  (cytosol)
   Genes: cdf:CD630_34380

33. Adenosyl cobinamide phosphate guanyltransferase, EC 2.7.7.62
   GTP + Adenosyl cobinamide phosphate <=> Adenosylcobinamide-GDP + PPi  (cytosol)
   Genes: cdf:CD630_34380 or nid:NPIRD3C_0475

34. Adenosyl cobinamide kinase, EC 2.7.1.156
   Adenosyl cobinamide + ATP <=> Adenosyl cobinamide phosphate + ADP + H+  (cytosol)
   Genes: cdf:CD630_34380

35. adenosylcobyric acid:(R)-1-aminopropan-2-ol ligase (ADP-forming), EC 6.3.1.10
   1-Aminopropan-2-ol + ATP + Adenosylcobyric acid <=> Adenosyl cobinamide + ADP + Phosphate + H+  (cytosol)
   Genes: cdc:CD196_3209 or thv:ADU37_CDS17790

36. Hydrogenobyrinic-Acid-A,C-Diamide:Cobalt Cobalt-Ligase (Adp-Forming), EC 6.6.1.2
   H2O + ATP + Co2+ + Hydrogenobyrinate diamide <=> ADP + Phosphate + 5 H+ + Cob(II)yrinate diamide  (cytosol)
   Genes: ruk:A4V00_03225

37. Precorrin 8X 11,12-methylmutase, EC 5.4.1.2, 5.4.99.61
   Precorrin 8 + 3 H+ <=> Hydrogenobyrinate  (cytosol)
   Genes: cdf:CD630_34300

38. threonine-phosphate synthase, EC 2.7.1.-, 2.7.1.177
   ATP + L-Threonine <=> ADP + H+ + L-Threonine phosphate  (cytosol)
   Genes: cdc:CD196_3207

39. L-threonine-O-3-phosphate carboxy-lyase, EC 4.1.1.81
   L-Threonine phosphate + H+ => (R)-1-Aminopropan-2-yl phosphate + CO2  (cytosol)
   Genes: cdc:CD196_3208 or cdc:CD196_2533

40. RXN-10642, EC 4.1.1.37
   UroporphyrinogenI + 4 H+ => CoproporphyrinogenI + 4 CO2  (cytosol)
   Genes: cdc:CD196_1655

Genes: grl:LPB144_08830, hhl:Halha_1844, spoa:EQM13_11470, roc:HF520_03170, ncn:BZZ01_15460, mdi:METDI5870, pth:PTH_0951, fpr:FP2_02770, fpa:FPR_29210, cdc:CD196_3205, shi:Shel_21220, cdc:CD196_3213, cdc:CD196_3210, cdc:CD196_3194, cdf:CD630_34230, cdc:CD196_3196, ial:IALB_0540, cdc:CD196_3212, thep:DYI95_010310, cdc:CD196_3208, cdc:CD196_2533, cdc:CD196_3209, thv:ADU37_CDS17790, cdc:CD196_3195, cdc:CD196_3198, kal:KALB_1452, saci:Sinac_7157, tep:TepRe1_0133, cdc:CD196_2709, hcv:FTV88_2344, cdc:CD196_1794, cdf:CD630_34260, cdc:CD196_3200, fgo:C4N16_00305, cdf:CD630_34380, nid:NPIRD3C_0475, cdc:CD196_1602, mhaz:BHR79_08075, cdf:CD630_34390, cyb:CYB_0714, cdf:CD630_34300, cdc:CD196_3201, cdc:CD196_3197, cdc:CD196_3207, cdc:CD196_1655, cdf:CD630_34350, ruk:A4V00_03225

Subsystem: Porphyrin and chlorophyll metabolism